EMBL GEMs Lactobacillus kalixensis DSM 16043: Valine, leucine, and isoleucine metabolism
Organism: Lactobacillus kalixensis DSM 16043
7 reactions and 2 genes.
The model file names no subsystems; reactions are grouped by the subsystem or pathway that their identifiers have in BiGG, VMH, KEGG or MetaCyc, so a group may be only a fragment of its pathway.

- 2-Oxobutanoate + H+ + Pyruvate => (S)-2-Aceto-2-hydroxybutanoate + CO2 in the cytosol. 2-aceto-2-hydroxybutanoate synthase (EC 2.2.1.6), encoded by WP_057799281.1.
- (S)-2-Aceto-2-hydroxybutanoate + H+ + NADPH <=> (R)-2,3-Dihydroxy-3-methylpentanoate + NADP+ in the cytosol. Ketol-acid reductoisomerase (2-Acetolactate) (EC 1.1.1.86), no gene assigned.
- H+ + 2 Pyruvate => (S)-2-Acetolactate + CO2 in the cytosol. Acetolactate synthase (EC 2.2.1.6), encoded by WP_057799281.1.
- 2-Oxoglutarate + L-Isoleucine <=> (S)-3-Methyl-2-oxopentanoate + L-Glutamate in the cytosol. Isoleucine transaminase (EC 2.6.1.42), encoded by WP_057800069.1.
- 2-Oxoglutarate + L-Leucine <=> 4-Methyl-2-oxopentanoate + L-Glutamate in the cytosol. Leucine transaminase (EC 2.6.1.67), encoded by WP_057800069.1.
- H2O + L-Leucine + NAD+ <=> 4-Methyl-2-oxopentanoate + H+ + NADH + Ammonium in the cytosol. L leucine dehydrogenase (EC 1.4.1.9), no gene assigned.
- 2-Oxoglutarate + L-Valine <=> 3-Methyl-2-oxobutanoate + L-Glutamate in the cytosol. Valine transaminase (EC 2.6.1.6), encoded by WP_057800069.1.